A KEGG organism pathway
Organism: Enterobacter cloacae subsp. cloacae ATCC 13047 (Prokaryotes > Bacteria > Enterobacteria > Enterobacter)
The steps and any description are KEGG's general ones. This genome's genes are matched to them by orthology.

Genes
ECL_04218: ssDNA exonuclease RecJ [K07462; EC 3.1.-.-]
ssb (ECL_00317): single-strand DNA-binding protein Ssb [K03111]
ECL_00410: single-strand DNA-binding protein [K03111]
ECL_03599: single-stranded DNA-binding protein gp48 [K03111]
ECL_00003: recombination protein F [K03629]
ECL_03903: DNA repair protein RecO [K03584]
ECL_01243: recombination protein RecR [K06187]
ECL_04033: recombinase A [K03553]
ECL_05119: DNA polymerase I [K02335; EC 2.7.7.7]
ECL_01437: Holliday junction DNA helicase RuvA [K03550]
ECL_01438: Holliday junction DNA helicase RuvB [K03551; EC 5.6.2.4]
ECL_01435: Holliday junction resolvase [K01159; EC 3.1.21.10]
recG (ECL_00108): ATP-dependent DNA helicase [K03655; EC 5.6.2.4]
ECL_04143: exonuclease V subunit beta [K03582; EC 3.1.11.5]
ECL_04145: exonuclease V subunit gamma [K03583; EC 3.1.11.5]
ECL_04142: exonuclease V subunit alpha [K03581; EC 3.1.11.5]
ECL_00987: DNA polymerase III subunit alpha [K02337; EC 2.7.7.7]
ECL_00002: DNA polymerase III subunit beta [K02338; EC 2.7.7.7]
ECL_01241: DNA polymerase III subunits gamma and tau [K02343; EC 2.7.7.7]
ECL_03056: DNA polymerase III subunit delta [K02340; EC 2.7.7.7]
ECL_02537: DNA polymerase III subunit delta' [K02341; EC 2.7.7.7]
dnaQ (ECL_01014): DNA polymerase III subunit epsilon [K02342; EC 2.7.7.7]
holE (ECL_01312): DNA polymerase III theta subunit [K02345; EC 2.7.7.7]
ECL_01454: DNA polymerase III subunit theta [K02345; EC 2.7.7.7]
ECL_03215: DNA polymerase III theta subunit [K02345; EC 2.7.7.7]
ECL_04595: DNA polymerase III subunit chi [K02339; EC 2.7.7.7]
ECL_00783: DNA polymerase III subunit psi [K02344; EC 2.7.7.7]
ECL_05042: primosome assembly protein PriA [K04066; EC 5.6.2.4]
ECL_00595: primosomal replication protein N [K02686]
priC (ECL_01238): primosomal replication protein N' [K04067]
ECL_00765: primosomal protein DnaI [K02317]

The pathway described above: Homologous recombination - Enterobacter cloacae subsp. cloacae ATCC 13047
KEGG pathway enc03440
Class: Genetic Information Processing > Replication and repair
